One subsystem of iCTH665 (maranasgroup/iCTH669), a genome-scale metabolic model of an organism or community that the file does not name: 4 reactions and 5 genes.
The model file names no subsystems; reactions are grouped by the subsystem or pathway that their identifiers have in BiGG, VMH, KEGG or MetaCyc, so a group may be only a fragment of its pathway.

- 2 phospho 4 cytidine5 diphospho 2 C methyl D erythritol c -> 2 C methyl D erythritol2 4 cyclodiphosphate c + CMP_c in the cytosol. 2-C-methyl-D-erythritol 2,4-cyclodiphosphate synthase (EC 4.6.1.12), encoded by GenBank_2C__methyl__D__erythritol_2,4__cyclodiphosphate_synthase_Clo1313_0497 or GenBank_Pectate_lyase/Amb_allergen_Clo1313_0501. Rhea 23864, 23865, 23866, 23867; KEGG R05637; MetaNetX MNXR3474.
- 1 deoxy D xylulose5 phosphate c + H plus c + NADPH_c -> 2 C methyl D erythritol4 phosphate c + NADP_c in the cytosol. 1-deoxy-D-xylulose-5-phosphate reductoisomerase (EC 1.1.1.267), encoded by GenBank_1__deoxy__D__xylulose_5__phosphate_reductoisomerase_Clo1313_1216. Rhea 13717, 13718, 13719, 13720; KEGG R05688; MetaNetX MNXR1818.
- 2 C methyl D erythritol4 phosphate c + CTP_c + H plus c -> 4 cytidine5 diphospho 2 C methyl D erythritol c + PPi_c in the cytosol. 2-C-methyl-D-erythritol 4-phosphate cytidylyltransferase (EC 2.7.7.60), encoded by GenBank_2__C__methyl__D__erythritol_4__phosphate_cytidylyltransferase_Clo1313_0492. Rhea 13429, 13430, 13431, 13432; KEGG R05633; MetaNetX MNXR3483.
- 1 Hydroxy 2 methyl 2 butenyl 4 diphosphate c + NADPH_c + H plus c -> DMAPP_c + H2O_c + NADP_c in the cytosol. Dimethylallyl-diphosphate synthase (EC 1.17.1.2), encoded by GenBank_hydroxymethylbutenyl_pyrophosphate_reductase_Clo1313_1510. Rhea 24825, 24826, 24827, 24828; KEGG R07219; MetaNetX MNXR57608.

Genes: GenBank_2__C__methyl__D__erythritol_4__phosphate_cytidylyltransferase_Clo1313_0492, GenBank_2C__methyl__D__erythritol_2,4__cyclodiphosphate_synthase_Clo1313_0497, GenBank_Pectate_lyase/Amb_allergen_Clo1313_0501, GenBank_1__deoxy__D__xylulose_5__phosphate_reductoisomerase_Clo1313_1216, GenBank_hydroxymethylbutenyl_pyrophosphate_reductase_Clo1313_1510

Subsystem: Biosynthesis of steroids